GCA_003479805.1 (dienerlab/2026_strain_course): pyruvate fermentation to (R)-acetoin I
Organism: an organism or community that the file does not name
3 reactions and 1 gene.

1. Acetoin:NAD+ oxidoreductase, EC 1.1.1.303
   NAD + ACTN ⇌ H+ + NADH + DTYL  (cytosol)
   Genes: QUHV01000003_1_31

2. (R)-Acetoin:NAD+ oxidoreductase, EC 1.1.1.303
   NADP + ACTN ⇌ H+ + NADPH + DTYL  (cytosol)
   Genes: QUHV01000003_1_31

3. (R)-Acetoin:NAD+ oxidoreductase, EC 1.1.1.303
   NAD + (-)-acetoin ⇌ H+ + NADH + DTYL  (cytosol)
   Genes: QUHV01000003_1_31